A KEGG organism pathway
Organism: Salinibacter ruber M8 (Prokaryotes > Bacteria > Rhodothermota > Salinibacter)
The steps and any description are KEGG's general ones. This genome's genes are matched to them by orthology.

Reaction sequence 1
(1) Chorismate => Anthranilate. Chorismate + Ammonia <=> Anthranilate + Pyruvate + H2O (R00985, EC 4.1.3.27). Catalysed by anthranilate synthase component I: trpE (SRM_01867); anthranilate synthase component II: pabA (SRM_01870). Alternatively: Chorismate + L-Glutamine <=> Anthranilate + Pyruvate + L-Glutamate (R00986, EC 4.1.3.27). Catalysed by anthranilate synthase component I: trpE; anthranilate synthase component II: pabA.
(2) Anthranilate <=> N-(5-Phospho-D-ribosyl)anthranilate. N-(5-Phospho-D-ribosyl)anthranilate + Diphosphate <=> Anthranilate + 5-Phospho-alpha-D-ribose 1-diphosphate (R01073, EC 2.4.2.18). Catalysed by anthranilate phosphoribosyltransferase: trpD (SRM_01871).
(3) N-(5-Phospho-D-ribosyl)anthranilate <=> 1-(2-Carboxyphenylamino)-1-deoxy-D-ribulose 5-phosphate (R03509, EC 5.3.1.24). Catalysed by phosphoribosylanthranilate isomerase: trpF (SRM_01873).
(4) 1-(2-Carboxyphenylamino)-1-deoxy-D-ribulose 5-phosphate <=> Indoleglycerol phosphate. 1-(2-Carboxyphenylamino)-1-deoxy-D-ribulose 5-phosphate <=> Indoleglycerol phosphate + CO2 + H2O (R03508, EC 4.1.1.48). Catalysed by indole-3-glycerol phosphate synthase: trpC (SRM_01872).
(5) Indoleglycerol phosphate <=> L-Tryptophan. L-Serine + Indoleglycerol phosphate <=> L-Tryptophan + D-Glyceraldehyde 3-phosphate + H2O (R02722, EC 4.2.1.20). Catalysed by tryptophan synthase alpha chain: trpA (SRM_01875); tryptophan synthase beta chain: trpB2 (SRM_01874).

Reaction sequence 2 (genes listed for only part of it)
(1) Phosphoenolpyruvate + D-Erythrose 4-phosphate => 2-Dehydro-3-deoxy-D-arabino-heptonate 7-phosphate. Phosphoenolpyruvate + D-Erythrose 4-phosphate + H2O <=> 2-Dehydro-3-deoxy-D-arabino-heptonate 7-phosphate + Orthophosphate (R01826, EC 2.5.1.54). Catalysed by 3-deoxy-7-phosphoheptulonate synthase: aroH (SRM_02705).
(2) 2-Dehydro-3-deoxy-D-arabino-heptonate 7-phosphate => 3-Dehydroquinate. Reaction R03083. No gene is listed for this step.
(3) 3-Dehydroquinate <=> 3-Dehydroshikimate. 3-Dehydroquinate <=> 3-Dehydroshikimate + H2O (R03084, EC 4.2.1.10). Catalysed by 3-dehydroquinate dehydratase II: aroD (SRM_00574).
(4) 3-Dehydroshikimate <=> Shikimate. Shikimate + NADP+ <=> 3-Dehydroshikimate + NADPH + H+ (R02413, EC 1.1.1.25). Catalysed by shikimate dehydrogenase: aroE (SRM_02503).
(5) Shikimate => Shikimate 3-phosphate. ATP + Shikimate <=> ADP + Shikimate 3-phosphate (R02412, EC 2.7.1.71). Catalysed by shikimate kinase: aroK (SRM_00839).
(6) Shikimate 3-phosphate <=> 5-O-(1-Carboxyvinyl)-3-phosphoshikimate. Phosphoenolpyruvate + Shikimate 3-phosphate <=> Orthophosphate + 5-O-(1-Carboxyvinyl)-3-phosphoshikimate (R03460, EC 2.5.1.19). Catalysed by 3-phosphoshikimate 1-carboxyvinyltransferase: aroA (SRM_00850).
(7) 5-O-(1-Carboxyvinyl)-3-phosphoshikimate => Chorismate. 5-O-(1-Carboxyvinyl)-3-phosphoshikimate <=> Chorismate + Orthophosphate (R01714, EC 4.2.3.5). Catalysed by chorismate synthase: aroC (SRM_02279).

Reaction sequence 3
(1) Chorismate <=> Prephenate (R01715, EC 5.4.99.5). Catalysed by chorismate mutase: pheA (SRM_00821).
(2) Prephenate => Phenylpyruvate. Prephenate <=> Phenylpyruvate + H2O + CO2 (R01373, EC 4.2.1.51). Catalysed by prephenate dehydratase: pheA (SRM_02170).
(3) Phenylpyruvate <=> L-Phenylalanine. L-Phenylalanine + 2-Oxoglutarate <=> Phenylpyruvate + L-Glutamate (R00694, EC 2.6.1.1, 2.6.1.9). Catalysed by aspartate aminotransferase: aspB (SRM_01132); histidinol-phosphate aminotransferase: hisC (SRM_02352).

Reaction sequence 4
(1) Chorismate <=> Prephenate. Reaction R01715 (pheA), as in step 1 of reaction sequence 3.
(2) Prephenate <=> 3-(4-Hydroxyphenyl)pyruvate. Prephenate + NAD+ <=> 3-(4-Hydroxyphenyl)pyruvate + CO2 + NADH + H+ (R01728, EC 1.3.1.12). Catalysed by prephenate dehydrogenase: tyrA (SRM_01816).
(3) 3-(4-Hydroxyphenyl)pyruvate <=> L-Tyrosine. L-Tyrosine + 2-Oxoglutarate <=> 3-(4-Hydroxyphenyl)pyruvate + L-Glutamate (R00734, EC 2.6.1.1, 2.6.1.9). Catalysed by aspartate aminotransferase: aspB; histidinol-phosphate aminotransferase: hisC.

Further reactions
- L-Arogenate => L-Phenylalanine. L-Arogenate <=> L-Phenylalanine + H2O + CO2 (R00691, EC 4.2.1.51). Catalysed by prephenate dehydratase: pheA.
- Indoleglycerol phosphate <=> Indole. Indoleglycerol phosphate <=> Indole + D-Glyceraldehyde 3-phosphate (R02340, EC 4.2.1.20). Catalysed by tryptophan synthase alpha chain: trpA; tryptophan synthase beta chain: trpB2.
- Indole => L-Tryptophan. L-Serine + Indole <=> L-Tryptophan + H2O (R00674, EC 4.2.1.20). Catalysed by tryptophan synthase alpha chain: trpA; tryptophan synthase beta chain: trpB2.
- L-Phenylalanine => L-Tyrosine. Tetrahydrobiopterin + L-Phenylalanine + Oxygen <=> Dihydrobiopterin + L-Tyrosine + H2O (R01795, EC 1.14.16.1). Catalysed by phenylalanine-4-hydroxylase: phhA (SRM_02286).

This pathway is Phenylalanine, tyrosine and tryptophan biosynthesis - Salinibacter ruber M8.
KEGG pathway srm00400
Class: Metabolism > Amino acid metabolism

Modules complete in this genome
- Tryptophan biosynthesis, chorismate => tryptophan (M00023)
